AGORA2 Salmonella enterica subsp enterica serovar Enteritidis str 635290 58: Transport, periplasmatic (part 1 of 2)
Organism: Salmonella enterica subsp enterica serovar Enteritidis str 635290 58
406 reactions.

1. (S)-propane-1,2-diol diffusion extracellular to periplasm (12PPD_Stex)
   (S)-propane-1,2-diol [extracellular space] <-> (S)-propane-1,2-diol [periplasm]

2. S-Propane-1,2-diol facilitated transport, periplasmatic (12PPDtpp)
   (S)-propane-1,2-diol [periplasm] <-> (S)-propane-1,2-diol [cytosol]

3. 1,5-Diaminopentane diffusion extracellular to periplasm (15DAPtex)
   1,5-Diaminopentane [extracellular space] <-> 1,5-Diaminopentane [periplasm]

4. Lysine/Cadaverine antiporter, periplasmatic (CADVtpp)
   1,5-Diaminopentane [cytosol] + proton [periplasm] + L-lysine [periplasm] <-> 1,5-Diaminopentane [periplasm] + proton [cytosol] + L-lysine [cytosol]

5. L-lysine reversible transport via proton symport, periplasmatic (LYSt2rpp)
   proton [periplasm] + L-lysine [periplasm] <-> proton [cytosol] + L-lysine [cytosol]

6. L-lysine transport out via proton antiport (cytoplasm to extracellular), periplasmatic (LYSt3pp)
   proton [periplasm] + L-lysine [cytosol] -> proton [cytosol] + L-lysine [periplasm]

7. L-lysine diffusion extracellular to periplasm (LYS_Ltex)
   L-lysine [extracellular space] <-> L-lysine [periplasm]

8. 1,5-Diaminopentane (cadaverine) export, periplasmatic (15DAPtpp)
   1,5-Diaminopentane [cytosol] -> 1,5-Diaminopentane [periplasm]

9. 2-Dehydro-3-deoxy-D-gluconate diffusion extracellular to periplasm (2DDGLCNtex)
   2-Dehydro-3-deoxy-D-gluconate [extracellular space] <-> 2-Dehydro-3-deoxy-D-gluconate [periplasm]

10. 2-dehydro-3-deoxy-D-gluconate transport via proton symport, reversible, periplasmatic (DDGLCNt2rpp)
   2-Dehydro-3-deoxy-D-gluconate [periplasm] + proton [periplasm] <-> 2-Dehydro-3-deoxy-D-gluconate [cytosol] + proton [cytosol]

11. 2-Demethylmenaquinone 8 diffusion extracellular to periplasm (2DMMQ8tex)
   2-Demethylmenaquinone 8 [extracellular space] <-> 2-Demethylmenaquinone 8 [periplasm]

12. 2-Demethylmenaquinone 8 uptake via ABC transporter, periplasmatic (2DMMQ8abcpp)
   2-Demethylmenaquinone 8 [periplasm] + ATP [cytosol] + Water [cytosol] -> 2-Demethylmenaquinone 8 [cytosol] + ADP [cytosol] + proton [cytosol] + hydrogenphosphate [cytosol]

13. (3,4-dihydroxyphenyl)acetate diffusion extracellular to periplasm (34DHPHAtex)
   (3,4-dihydroxyphenyl)acetate [extracellular space] <-> (3,4-dihydroxyphenyl)acetate [periplasm]

14. (3,4-dihydroxyphenyl)acetate transport in via proton symport reversible, periplasmatic (34DHPHAt2rpp)
   (3,4-dihydroxyphenyl)acetate [periplasm] + proton [periplasm] <-> (3,4-dihydroxyphenyl)acetate [cytosol] + proton [cytosol]

15. L-dopa diffusion extracellular to periplasm (34DHPHEtex)
   L-dopa [extracellular space] <-> L-dopa [periplasm]

16. L-Dopa/Dopamine antiport, periplasmatic (DOPA34DHPHEtpp)
   L-dopa [periplasm] + Dopamine [cytosol] <-> L-dopa [cytosol] + Dopamine [periplasm]

17. Dopamine diffusion extracellular to periplasm (DOPAtex)
   Dopamine [extracellular space] <-> Dopamine [periplasm]

18. 3-Hydroxyphenylacetate diffusion extracellular to periplasm (3HPHACtex)
   3-Hydroxyphenylacetate [extracellular space] <-> 3-Hydroxyphenylacetate [periplasm]

19. 3-Hydroxyphenylacetate transport in via proton symport reversible, periplasmatic (33HPHACt2rpp)
   3-Hydroxyphenylacetate [periplasm] + proton [periplasm] <-> 3-Hydroxyphenylacetate [cytosol] + proton [cytosol]

20. 4-Aminobutanoate diffusion extracellular to periplasm (4ABUTtex)
   4-Aminobutanoate [extracellular space] <-> 4-Aminobutanoate [periplasm]

21. Transport of 4-Aminobutyrate  via Proton Symport, Reversible, periplasmatic (ABUTt2rpp)
   4-Aminobutanoate [periplasm] + proton [periplasm] <-> 4-Aminobutanoate [cytosol] + proton [cytosol]

22. 5-aminosalicylic acid (Mesalamine) diffusion extracellular to periplasm (5ASAtex)
   5-Aminosalicylic Acid (Mesalamine) [extracellular space] <-> 5-Aminosalicylic Acid (Mesalamine) [periplasm]

23. 5-aminosalicylic acid permease, periplasmatic (5ASAppp)
   5-Aminosalicylic Acid (Mesalamine) [periplasm] <-> 5-Aminosalicylic Acid (Mesalamine) [cytosol]

24. 5-Fluorouracil diffusion extracellular to periplasm (5FURAtex)
   5-Fluorouracil [extracellular space] <-> 5-Fluorouracil [periplasm]

25. 5-Fluorouracil transport via Faciliated Diffusion, periplasmatic (5FURAtpp)
   5-Fluorouracil [periplasm] <-> 5-Fluorouracil [cytosol]

26. 7-Aminoclonazepam diffusion extracellular to periplasm (7A_CZPtex)
   7-Aminoclonazepam [extracellular space] <-> 7-Aminoclonazepam [periplasm]

27. N-Acetyl-5-Aminosalicylic Acid permease, periplasmatic (AC5ASAppp)
   N-Acetyl-5-Aminosalicylic Acid [cytosol] <-> N-Acetyl-5-Aminosalicylic Acid [periplasm]

28. N-Acetyl-5-Aminosalicylic Acid diffusion extracellular to periplasm (AC5ASAtex)
   N-Acetyl-5-Aminosalicylic Acid [extracellular space] <-> N-Acetyl-5-Aminosalicylic Acid [periplasm]

29. acetaldehyde diffusion extracellular to periplasm (ACALDtex)
   Acetaldehyde [extracellular space] <-> Acetaldehyde [periplasm]

30. Acetaldehyde Reversible Transport, periplasmatic (ACALDtpp)
   Acetaldehyde [periplasm] <-> Acetaldehyde [cytosol]

31. N-acetyl-D-glucosamine diffusion extracellular to periplasm (ACGAMtex)
   N-acetyl-D-glucosamine [extracellular space] <-> N-acetyl-D-glucosamine [periplasm]

32. N-acetylglucosamine transport via proton symport irreversible, periplasmatic (ACGAMt2pp)
   N-acetyl-D-glucosamine [periplasm] + proton [periplasm] -> N-acetyl-D-glucosamine [cytosol] + proton [cytosol]

33. N-Acetyl-D-glucosamine transport via PEP:Pyr PTS, periplasmatic (ACGAptspp)
   N-acetyl-D-glucosamine [periplasm] + Phosphoenolpyruvate [cytosol] -> N-acetyl-D-glucosamine 6-phosphate(2-) [cytosol] + Pyruvate [cytosol]

34. Transport of Pyruvate Reversible via Proton Symport, periplasmatic (PYRt2rpp)
   proton [periplasm] + Pyruvate [periplasm] <-> proton [cytosol] + Pyruvate [cytosol]

35. N-Acetylisoniazid permease, periplasmatic (ACISNZDppp)
   N-Acetylisoniazid [cytosol] <-> N-Acetylisoniazid [periplasm]

36. N-Acetylisoniazid diffusion extracellular to periplasm (ACISNZDtex)
   N-Acetylisoniazid [extracellular space] <-> N-Acetylisoniazid [periplasm]

37. N-acetylneuraminate diffusion extracellular to periplasm (ACNAMtex)
   N-acetylneuraminate [extracellular space] <-> N-acetylneuraminate [periplasm]

38. N-acetylneuraminic acid uptake via ABC transporter, periplasmatic (ACNAMabcpp)
   N-acetylneuraminate [periplasm] + ATP [cytosol] + Water [cytosol] -> N-acetylneuraminate [cytosol] + ADP [cytosol] + proton [cytosol] + hydrogenphosphate [cytosol]

39. acetate diffusion extracellular to periplasm (ACtex)
   Acetate [extracellular space] <-> Acetate [periplasm]

40. acetate transporter, periplasmatic (ACtrpp)
   Acetate [periplasm] <-> Acetate [cytosol]

41. Adenine diffusion extracellular to periplasm (ADEtex)
   Adenine [extracellular space] <-> Adenine [periplasm]

42. Adenosylcobalamin diffusion extracellular to periplasm (ADOCBLtex)
   Adenosylcobalamin [extracellular space] <-> Adenosylcobalamin [periplasm]

43. Adenosylcobalamin transport via ABC system, periplasmatic (ADOCBLabcpp)
   Adenosylcobalamin [periplasm] + ATP [cytosol] + Water [cytosol] -> Adenosylcobalamin [cytosol] + ADP [cytosol] + proton [cytosol] + hydrogenphosphate [cytosol]

44. Release of B12 by SIMPle Diffusion, periplasmatic (CBLTDepp)
   Adenosylcobalamin [cytosol] -> Adenosylcobalamin [periplasm]

45. 2-Oxoglutarate diffusion extracellular to periplasm (AKGtex)
   2-Oxoglutarate [extracellular space] <-> 2-Oxoglutarate [periplasm]

46. 2-oxoglutarate reversible transport via symport, periplasmatic (AKGt2rpp)
   2-Oxoglutarate [periplasm] + proton [periplasm] <-> 2-Oxoglutarate [cytosol] + proton [cytosol]

47. L-alanyl-L-aspartate diffusion extracellular to periplasm (ALAASPtex)
   L-alanyl-L-aspartate [extracellular space] <-> L-alanyl-L-aspartate [periplasm]

48. L-alanyl-L-aspartate transport via ABC system, periplasmatic (ALAASPabcpp)
   L-alanyl-L-aspartate [periplasm] + ATP [cytosol] + Water [cytosol] -> ADP [cytosol] + L-alanyl-L-aspartate [cytosol] + proton [cytosol] + hydrogenphosphate [cytosol]

49. L-alanyl-L-glutamine diffusion extracellular to periplasm (ALAGLNtex)
   L-alanyl-L-glutamine [extracellular space] <-> L-alanyl-L-glutamine [periplasm]

50. L-alanyl-L-glutamine transport via ABC system, periplasmatic (ALAGLNabcpp)
   L-alanyl-L-glutamine [periplasm] + ATP [cytosol] + Water [cytosol] -> ADP [cytosol] + L-alanyl-L-glutamine [cytosol] + proton [cytosol] + hydrogenphosphate [cytosol]

51. L-alanyl-L-glutamate diffusion extracellular to periplasm (ALAGLUtex)
   L-alanyl-L-glutamate [extracellular space] <-> L-alanyl-L-glutamate [periplasm]

52. L-alanyl-L-glutamate transport via ABC system, periplasmatic (ALAGLUabcpp)
   L-alanyl-L-glutamate [periplasm] + ATP [cytosol] + Water [cytosol] -> ADP [cytosol] + L-alanyl-L-glutamate [cytosol] + proton [cytosol] + hydrogenphosphate [cytosol]

53. L-alanylglycine diffusion extracellular to periplasm (ALAGLYtex)
   L-alanylglycine [extracellular space] <-> L-alanylglycine [periplasm]

54. L-alanylglycine transport via ABC system, periplasmatic (ALAGLYabcpp)
   L-alanylglycine [periplasm] + ATP [cytosol] + Water [cytosol] -> ADP [cytosol] + L-alanylglycine [cytosol] + proton [cytosol] + hydrogenphosphate [cytosol]

55. L-alanyl-L-histidine diffusion extracellular to periplasm (ALAHIStex)
   L-alanyl-L-histidine [extracellular space] <-> L-alanyl-L-histidine [periplasm]

56. L-alanyl-L-histidine transport via ABC system, periplasmatic (ALAHISabcpp)
   L-alanyl-L-histidine [periplasm] + ATP [cytosol] + Water [cytosol] -> ADP [cytosol] + L-alanyl-L-histidine [cytosol] + proton [cytosol] + hydrogenphosphate [cytosol]

57. L-alanyl-L-leucine diffusion extracellular to periplasm (ALALEUtex)
   L-alanyl-L-leucine [extracellular space] <-> L-alanyl-L-leucine [periplasm]

58. L-alanyl-L-leucine transport via ABC system, periplasmatic (ALALEUabcpp)
   L-alanyl-L-leucine [periplasm] + ATP [cytosol] + Water [cytosol] -> ADP [cytosol] + L-alanyl-L-leucine [cytosol] + proton [cytosol] + hydrogenphosphate [cytosol]

59. L-alanyl-L-threonine diffusion extracellular to periplasm (ALATHRtex)
   L-alanyl-L-threonine [extracellular space] <-> L-alanyl-L-threonine [periplasm]

60. L-alanyl-L-threonine transport via ABC system, periplasmatic (ALATHRabcpp)
   L-alanyl-L-threonine [periplasm] + ATP [cytosol] + Water [cytosol] -> ADP [cytosol] + L-alanyl-L-threonine [cytosol] + proton [cytosol] + hydrogenphosphate [cytosol]

61. D-alanine diffusion extracellular to periplasm (ALA_Dtex)
   D-alanine [extracellular space] <-> D-alanine [periplasm]

62. D-Alanine Transport via Proton Symport, periplasmatic (DALAt2rpp)
   D-alanine [periplasm] + proton [periplasm] <-> D-alanine [cytosol] + proton [cytosol]

63. L-alanine diffusion extracellular to periplasm (ALA_Ltex)
   L-alanine [extracellular space] <-> L-alanine [periplasm]

64. Transport of Alanine via Pat4, periplasmatic (ALAPAT4tepp)
   L-alanine [periplasm] <-> L-alanine [cytosol]

65. L-alanine transport in via proton symport, periplasmatic (ALAt2pp)
   L-alanine [periplasm] + proton [periplasm] -> L-alanine [cytosol] + proton [cytosol]

66. Allantoin diffusion extracellular to periplasm (ALLTNtex)
   Allantoin [extracellular space] <-> Allantoin [periplasm]

67. Allatoin transport in via proton symport, periplasmatic (ALLTNt2rpp)
   Allantoin [periplasm] + proton [periplasm] <-> Allantoin [cytosol] + proton [cytosol]

68. 7-Amino Nitrozepam diffusion extracellular to periplasm (ANZPtex)
   7-Amino Nitrozepam [extracellular space] <-> 7-Amino Nitrozepam [periplasm]

69. L-arabinose diffusion extracellular to periplasm (ARAB_Ltex)
   L-arabinose [extracellular space] <-> L-arabinose [periplasm]

70. L-arabinose transport via ABC system, periplasmatic (ARBabcpp), EC 3.6.3.17
   L-arabinose [periplasm] + ATP [cytosol] + Water [cytosol] -> ADP [cytosol] + L-arabinose [cytosol] + proton [cytosol] + hydrogenphosphate [cytosol]

71. Arbutin diffusion extracellular to periplasm (ARBTtex)
   Arbutin [extracellular space] <-> Arbutin [periplasm]

72. arbutin transport via PEP:Pyr PTS, periplasmatic (ARBTptspp)
   Arbutin [periplasm] + Phosphoenolpyruvate [cytosol] -> Arbutin 6-phosphate [cytosol] + Pyruvate [cytosol]

73. L-arginine diffusion extracellular to periplasm (ARG_Ltex)
   L-arginine [extracellular space] <-> L-arginine [periplasm]

74. Y+Lat2 Utilized Transport, periplasmatic (r1667pp)
   L-arginine [periplasm] + Ornithine [cytosol] <-> L-arginine [cytosol] + Ornithine [periplasm]

75. ornithine transport via ABC system, periplasmatic (ORNabcpp), EC 3.6.3.21
   ATP [cytosol] + Water [cytosol] + Ornithine [periplasm] -> ADP [cytosol] + proton [cytosol] + Ornithine [cytosol] + hydrogenphosphate [cytosol]

76. orntithine reversible transport in via proton symport, periplasmatic (ORNt2rpp)
   proton [periplasm] + Ornithine [periplasm] <-> proton [cytosol] + Ornithine [cytosol]

77. putrescine/ornithine antiporter, periplasmatic (PTRCORNt7pp)
   Ornithine [cytosol] + Putrescine [periplasm] <-> Ornithine [periplasm] + Putrescine [cytosol]

78. Ornithine diffusion extracellular to periplasm (ORNtex)
   Ornithine [extracellular space] <-> Ornithine [periplasm]

79. L-aspartate diffusion extracellular to periplasm (ASP_Ltex)
   L-aspartate [extracellular space] <-> L-aspartate [periplasm]

80. L-aspartate transport via ABC system, periplasmatic (ASPabcpp), EC 3.6.3.21
   L-aspartate [periplasm] + ATP [cytosol] + Water [cytosol] -> ADP [cytosol] + L-aspartate [cytosol] + proton [cytosol] + hydrogenphosphate [cytosol]

81. Aspartate transport via proton symport (2 H) irreversible, periplasmatic (ASPt2_2ipp)
   L-aspartate [periplasm] + 2 proton [periplasm] -> L-aspartate [cytosol] + 2 proton [cytosol]

82. L-asparate transport via proton symport (3 H), periplasmatic (ASPt2_3pp)
   L-aspartate [periplasm] + 3 proton [periplasm] -> L-aspartate [cytosol] + 3 proton [cytosol]

83. (R)-3-hydroxybutyrate diffusion extracellular to periplasm (BHBtex)
   (R)-3-hydroxybutyrate [extracellular space] <-> (R)-3-hydroxybutyrate [periplasm]

84. Transport of (R)-3-hydroxybutanoate [extraorganism-cytosol](passive), periplasmatic (BHBtppp)
   (R)-3-hydroxybutyrate [periplasm] <-> (R)-3-hydroxybutyrate [cytosol]

85. Benzamide transport via proton symport, periplasm (BZAMt2rpp)
   Benzamide [periplasm] + proton [periplasm] <-> Benzamide [cytosol] + proton [cytosol]

86. beta-glucuronidase reaction product export Benzoate, periplasmatic (BZtepp)
   benzoate [cytosol] -> benzoate [periplasm]

87. benzoate diffusion extracellular to periplasm (BZtex)
   benzoate [extracellular space] <-> benzoate [periplasm]

88. calcium(2+) diffusion extracellular to periplasm (CA2tex), EC 3.6.3.8
   calcium(2+) [extracellular space] <-> calcium(2+) [periplasm]

89. Calcium transport via proton antiport, irreversible, periplasmatic (CAt4ipp)
   calcium(2+) [periplasm] + proton [cytosol] -> calcium(2+) [cytosol] + proton [periplasm]

90. Cob(I)alamin diffusion extracellular to periplasm (CBL1tex)
   Cob(I)alamin [extracellular space] <-> Cob(I)alamin [periplasm]

91. Cob(1)alamin transport via ABC system, periplasmatic (CBL1abcpp), EC 3.6.3.33
   ATP [cytosol] + Cob(I)alamin [periplasm] + Water [cytosol] -> ADP [cytosol] + Cob(I)alamin [cytosol] + proton [cytosol] + hydrogenphosphate [cytosol]

92. Cobalamin secretion, periplasmatic (CBl1tepp)
   Cob(I)alamin [cytosol] -> Cob(I)alamin [periplasm]

93. Cob(II)alamin diffusion extracellular to periplasm (CBL2tex)
   Cob(II)alamin [extracellular space] <-> Cob(II)alamin [periplasm]

94. Cob(II)alamin transport via ABC system, periplasmatic (CBL2abcpp)
   ATP [cytosol] + Cob(II)alamin [periplasm] + Water [cytosol] -> ADP [cytosol] + Cob(II)alamin [cytosol] + proton [cytosol] + hydrogenphosphate [cytosol]

95. cadmium transport out via ABC system, periplasmatic (CD2abc1pp)
   ATP [cytosol] + Cadmium [cytosol] + Water [cytosol] -> ADP [cytosol] + Cadmium [periplasm] + proton [cytosol] + hydrogenphosphate [cytosol]

96. Cadmium diffusion extracellular to periplasm (CD2tex)
   Cadmium [extracellular space] <-> Cadmium [periplasm]

97. L-cysteinylglycine diffusion extracellular to periplasm (CGLYtex)
   L-cysteinylglycine [extracellular space] <-> L-cysteinylglycine [periplasm]

98. L-cysteinylglycine transport via ABC system, periplasmatic (CGLYabcpp)
   ATP [cytosol] + L-cysteinylglycine [periplasm] + Water [cytosol] -> ADP [cytosol] + L-cysteinylglycine [cytosol] + proton [cytosol] + hydrogenphosphate [cytosol]

99. Chloramphenicol diffusion extracellular to periplasm (CHLPHNCLtex)
   Chloramphenicol [extracellular space] <-> Chloramphenicol [periplasm]

100. Citrate diffusion extracellular to periplasm (CITtex)
   Citrate [extracellular space] <-> Citrate [periplasm]

101. citrate transport in via proton symport, periplasmatic (CITt2pp)
   Citrate [periplasm] + proton [periplasm] -> Citrate [cytosol] + proton [cytosol]

102. Citrate transport via succinate antiport, periplasmatic (CITt7pp)
   Citrate [periplasm] + Succinate [cytosol] <-> Citrate [cytosol] + Succinate [periplasm]

103. succinate transport via proton symport (2 H), periplasmatic (SUCCt2_2pp)
   2 proton [periplasm] + Succinate [periplasm] -> 2 proton [cytosol] + Succinate [cytosol]

104. Succinate transport via diffusion, periplasmatic (SUCCtpp)
   Succinate [cytosol] <-> Succinate [periplasm]

105. Succintate transport via proton symport (3 H), periplasmatic (SUCCt2_3pp)
   3 proton [periplasm] + Succinate [periplasm] -> 3 proton [cytosol] + Succinate [cytosol]

106. Succinate diffusion extracellular to periplasm (SUCCtex)
   Succinate [extracellular space] <-> Succinate [periplasm]

107. Chloride diffusion extracellular to periplasm (CLtex)
   Chloride [extracellular space] <-> Chloride [periplasm]

108. Major Facilitator(MFS) TCDB:2.A.1.14.6, periplasmatic (r2137pp)
   Chloride [periplasm] <-> Chloride [cytosol]

109. carbon dioxide diffusion extracellular to periplasm (CO2tex)
   Carbon dioxide [extracellular space] <-> Carbon dioxide [periplasm]

110. CO2 Transporter via Diffusion, periplasmatic (CO2tpp)
   Carbon dioxide [periplasm] <-> Carbon dioxide [cytosol]

111. Co2+ diffusion extracellular to periplasm (COBALT2tex)
   Co2+ [extracellular space] <-> Co2+ [periplasm]

112. cobalt transport in/out via permease (no H+), periplasmatic (COBALTt5pp)
   Co2+ [cytosol] <-> Co2+ [periplasm]

113. L-Carnitine diffusion extracellular to periplasm (CRNtex)
   L-Carnitine [extracellular space] <-> L-Carnitine [periplasm]

114. Carnitine/butyrobetaine antiporter, periplasmatic (CRNt7pp)
   L-Carnitine [periplasm] + gamma-butyrobetaine [cytosol] <-> L-Carnitine [cytosol] + gamma-butyrobetaine [periplasm]

115. gamma-butyrobetaine diffusion extracellular to periplasm (GBBTNtex)
   gamma-butyrobetaine [extracellular space] <-> gamma-butyrobetaine [periplasm]

116. cytosine diffusion extracellular to periplasm (CSNtex)
   cytosine [extracellular space] <-> cytosine [periplasm]

117. cytosine transport in via proton symport, periplasmatic (CSNt2pp)
   cytosine [periplasm] + proton [periplasm] -> cytosine [cytosol] + proton [cytosol]

118. crotonobetaine diffusion extracellular to periplasm (CTBTtex)
   crotonobetaine [extracellular space] <-> crotonobetaine [periplasm]

119. Crotonobetaine transport, periplasmatic (CTBTtpp)
   crotonobetaine [cytosol] -> crotonobetaine [periplasm]

120. Cu2+ diffusion extracellular to periplasm (CU2tex)
   Cu2+ [extracellular space] <-> Cu2+ [periplasm]

121. Copper transport via ABC system, periplasmatic (Cuabcpp)
   ATP [cytosol] + Cu2+ [periplasm] + Water [cytosol] -> ADP [cytosol] + Cu2+ [cytosol] + proton [cytosol] + hydrogenphosphate [cytosol]

122. Copper export via ATPase, periplasmatic (Cut1pp)
   ATP [cytosol] + Cu2+ [cytosol] + Water [cytosol] -> ADP [cytosol] + Cu2+ [periplasm] + proton [cytosol] + hydrogenphosphate [cytosol]

123. L-cysteine diffusion extracellular to periplasm (CYS_Ltex)
   L-cysteine [extracellular space] <-> L-cysteine [periplasm]

124. L-cysteine reversible transport via proton symport, periplasmatic (CYSt2rpp)
   L-cysteine [periplasm] + proton [periplasm] <-> L-cysteine [cytosol] + proton [cytosol]

125. Clonazepam diffusion extracellular to periplasm (CZPtex)
   Clonazepam [extracellular space] <-> Clonazepam [periplasm]

126. Gemcitabine diffusion extracellular to periplasm (DFDCYTDtex)
   Gemcitabine [extracellular space] <-> Gemcitabine [periplasm]

127. Cytidine Deaminase (Gemcitabine), periplasmatic (DFDCYTDDepp)
   Gemcitabine + Water + proton -> 2,2-Difluorodeoxyuridine + Ammonium  (periplasm)

128. 2,2-Difluorodeoxyuridine diffusion extracellular to periplasm (DFDURItex)
   2,2-Difluorodeoxyuridine [extracellular space] <-> 2,2-Difluorodeoxyuridine [periplasm]

129. Dimethyl sulfoxide diffusion extracellular to periplasm (DMSOtex)
   Dimethyl sulfoxide [extracellular space] <-> Dimethyl sulfoxide [periplasm]

130. Dimethyl sulfide diffusion extracellular to periplasm (DMStex)
   Dimethyl sulfide [extracellular space] <-> Dimethyl sulfide [periplasm]

131. 2-deoxy-D-ribose diffusion extracellular to periplasm (DRIBtex)
   2-deoxy-D-ribose [extracellular space] <-> 2-deoxy-D-ribose [periplasm]

132. Deoxyribose transport via ABC system, periplasmatic (DRIBabcpp)
   ATP [cytosol] + 2-deoxy-D-ribose [periplasm] + Water [cytosol] -> ADP [cytosol] + 2-deoxy-D-ribose [cytosol] + proton [cytosol] + hydrogenphosphate [cytosol]

133. etha[c] diffusion extracellular to periplasm (ETHAtex)
   Ethanolamine [extracellular space] <-> Ethanolamine [periplasm]

134. Ethanolamine transport in via proton symport, periplasmatic (ETHAt2pp)
   Ethanolamine [periplasm] + proton [periplasm] -> Ethanolamine [cytosol] + proton [cytosol]

135. ethanol diffusion extracellular to periplasm (ETOHtex)
   Ethanol [extracellular space] <-> Ethanol [periplasm]

136. ethanol reversible transport via proton symport, periplasmatic (ETOHt2rpp)
   Ethanol [periplasm] + proton [periplasm] <-> Ethanol [cytosol] + proton [cytosol]

137. 5-Fluorocytosine diffusion extracellular to periplasm (FCSNtex)
   5-Fluorocytosine [extracellular space] <-> 5-Fluorocytosine [periplasm]

138. 5-fluorocytosine transport via Faciliated Diffusion, periplasmatic (FCSNtpp)
   5-Fluorocytosine [periplasm] <-> 5-Fluorocytosine [cytosol]

139. Fe2+ diffusion extracellular to periplasm (FE2tex)
   Fe2+ [extracellular space] <-> Fe2+ [periplasm]

140. iron (II) transport via ABC system, periplasmatic (FE2abcpp)
   ATP [cytosol] + Fe2+ [periplasm] + Water [cytosol] -> ADP [cytosol] + Fe2+ [cytosol] + proton [cytosol] + hydrogenphosphate [cytosol]

141. Fe3+ diffusion extracellular to periplasm (FE3tex)
   Fe3+ [extracellular space] <-> Fe3+ [periplasm]

142. iron (III) transport via ABC system, periplasmatic (FE3abcpp), EC 3.6.3.30
   ATP [cytosol] + Fe3+ [periplasm] + Water [cytosol] -> ADP [cytosol] + Fe3+ [cytosol] + proton [cytosol] + hydrogenphosphate [cytosol]

143. Ferrichrome diffusion extracellular to periplasm (FECRMtex)
   Ferrichrome [extracellular space] <-> Ferrichrome [periplasm]

144. Ferrichrome transport via ABC module, periplasmatic (FECRMabcpp), EC 3.6.3.34
   ATP [cytosol] + Ferrichrome [periplasm] + Water [cytosol] -> ADP [cytosol] + Ferrichrome [cytosol] + proton [cytosol] + hydrogenphosphate [cytosol]

145. Formate diffusion extracellular to periplasm (FORtex)
   Formate [extracellular space] <-> Formate [periplasm]

146. formate transport in via proton symport, periplasmatic (FORt2rpp)
   Formate [periplasm] + proton [periplasm] <-> Formate [cytosol] + proton [cytosol]

147. D-Fructose diffusion extracellular to periplasm (FRUtex)
   D-Fructose [extracellular space] <-> D-Fructose [periplasm]

148. D-fructose transport via PEP:Pyr PTS, periplasmatic (FRUptspp)
   D-Fructose [periplasm] + Phosphoenolpyruvate [cytosol] -> D-Fructose 1-phosphate [cytosol] + Pyruvate [cytosol]

149. L-Fucose 1-phosphate diffusion extracellular to periplasm (FUC1P_Ltex)
   L-Fucose 1-phosphate [extracellular space] <-> L-Fucose 1-phosphate [periplasm]

150. Fucose 1-phosphate transport via phosphate antiport, periplasmatic (F1PPtpp)
   L-Fucose 1-phosphate [periplasm] + 2 hydrogenphosphate [cytosol] <-> L-Fucose 1-phosphate [cytosol] + 2 hydrogenphosphate [periplasm]

151. L-fucose diffusion extracellular to periplasm (FUC_Ltex)
   L-fucose [extracellular space] <-> L-fucose [periplasm]

152. L-fucose transport via proton symport (2 per proton), periplasmatic (FUCt2_1pp)
   2 L-fucose [periplasm] + proton [periplasm] <-> 2 L-fucose [cytosol] + proton [cytosol]

153. Fumarate diffusion extracellular to periplasm (FUMtex)
   Fumarate [extracellular space] <-> Fumarate [periplasm]

154. Fumarate transport via proton symport (2 H), periplasmatic (FUMt2_2pp)
   Fumarate [periplasm] + 2 proton [periplasm] -> Fumarate [cytosol] + 2 proton [cytosol]

155. fumarate reversible transport via symport, periplasmatic (FUMt2rpp)
   Fumarate [periplasm] + proton [periplasm] <-> Fumarate [cytosol] + proton [cytosol]

156. D-Glucose 6-phosphate diffusion extracellular to periplasm (G6Ptex)
   D-Glucose 6-phosphate [extracellular space] <-> D-Glucose 6-phosphate [periplasm]

157. Glucose-6-phosphate transport via phosphate antiport, periplasmatic (G6Pt6_2pp)
   D-Glucose 6-phosphate [periplasm] + 2 hydrogenphosphate [cytosol] -> D-Glucose 6-phosphate [cytosol] + 2 hydrogenphosphate [periplasm]

158. D-Galactonate diffusion extracellular to periplasm (GALCTN_Dtex)
   D-Galactonate [extracellular space] <-> D-Galactonate [periplasm]

159. D-galactonate transport via proton symport, reversible, periplasmatic (GALCTNt2rpp)
   D-Galactonate [periplasm] + proton [periplasm] <-> D-Galactonate [cytosol] + proton [cytosol]

160. D-Galactarate diffusion extracellular to periplasm (GALCT_Dtex)
   D-Galactarate [extracellular space] <-> D-Galactarate [periplasm]

161. galactarate transport in via proton symport, periplasmatic (GALACtpp)
   D-Galactarate [periplasm] + proton [periplasm] <-> D-Galactarate [cytosol] + proton [cytosol]

162. galactitol diffusion extracellular to periplasm (GALTtex)
   galactitol [extracellular space] <-> galactitol [periplasm]

163. Galactitol transport via PEP:Pyr PTS, periplasmatic (GALTptspp)
   galactitol [periplasm] + Phosphoenolpyruvate [cytosol] -> Galactitol 1-phosphate [cytosol] + Pyruvate [cytosol]

164. galacturonate transport in via proton symport, periplasmatic (GALURt2rpp)
   D-Galacturonate [cytosol] + proton [cytosol] <-> D-Galacturonate [periplasm] + proton [periplasm]

165. D-Galacturonate diffusion extracellular to periplasm (GALURtex)
   D-Galacturonate [extracellular space] <-> D-Galacturonate [periplasm]

166. D-Galactose diffusion extracellular to periplasm (GALtex)
   D-Galactose [extracellular space] <-> D-Galactose [periplasm]

167. D-galactose transport via ABC system, periplasmatic (GALabcpp), EC 3.6.3.17
   ATP [cytosol] + D-Galactose [periplasm] + Water [cytosol] -> ADP [cytosol] + D-Galactose [cytosol] + proton [cytosol] + hydrogenphosphate [cytosol]

168. D-Galactose Transport via Proton Symport, periplasmatic (GALt2_2pp)
   D-Galactose [periplasm] + 2 proton [periplasm] <-> D-Galactose [cytosol] + 2 proton [cytosol]

169. D-Glucosamine diffusion extracellular to periplasm (GAMtex)
   D-Glucosamine [extracellular space] <-> D-Glucosamine [periplasm]

170. D-glucosamine transport via PEP:Pyr PTS, periplasmatic (GAMptspp)
   D-Glucosamine [periplasm] + Phosphoenolpyruvate [cytosol] -> D-Glucosamine 6-phosphate [cytosol] + Pyruvate [cytosol]

171. glucosamine transport (proton symport), periplasmatic (GAMt2rpp)
   D-Glucosamine [periplasm] + proton [periplasm] <-> D-Glucosamine [cytosol] + proton [cytosol]

172. gamma-butyrobetaine transport, periplasmatic (GBBTNtpp)
   gamma-butyrobetaine [cytosol] -> gamma-butyrobetaine [periplasm]

173. glycolaldehyde diffusion extracellular to periplasm (GCALDtex)
   glycolaldehyde [extracellular space] <-> glycolaldehyde [periplasm]

174. Glycoaldehydye reversible transport, periplasmatic (GCALDtpp)
   glycolaldehyde [periplasm] <-> glycolaldehyde [cytosol]

175. D-gluconate diffusion extracellular to periplasm (GLCNtex)
   D-gluconate [extracellular space] <-> D-gluconate [periplasm]

176. D-gluconate transport via proton symport, reversible, periplasmatic (GLCNt2rpp)
   D-gluconate [periplasm] + proton [periplasm] <-> D-gluconate [cytosol] + proton [cytosol]

177. D-glucarate(2-) diffusion extracellular to periplasm (GLCRtex)
   D-glucarate(2-) [extracellular space] <-> D-glucarate(2-) [periplasm]

178. glucarate transport in via proton symport, periplasmatic (GLCRt2pp)
   D-glucarate(2-) [periplasm] + proton [periplasm] <-> D-glucarate(2-) [cytosol] + proton [cytosol]

179. D-glucuronate diffusion extracellular to periplasm (GLCURtex)
   D-glucuronate [extracellular space] <-> D-glucuronate [periplasm]

180. glucuronate transport in via proton symport, periplasmatic (GLCURt2rpp)
   D-glucuronate [periplasm] + proton [periplasm] <-> D-glucuronate [cytosol] + proton [cytosol]

181. D-glucose diffusion extracellular to periplasm (GLC_Dtex)
   D-glucose [extracellular space] <-> D-glucose [periplasm]

182. D-glucose transport via ABC system, periplasmatic (GLCabcpp), EC 3.6.3.17
   ATP [cytosol] + D-glucose [periplasm] + Water [cytosol] -> ADP [cytosol] + D-glucose [cytosol] + proton [cytosol] + hydrogenphosphate [cytosol]

183. D-glucose transport via PEP:Pyr PTS, periplasmatic (GLCptspp)
   D-glucose [periplasm] + Phosphoenolpyruvate [cytosol] -> D-Glucose 6-phosphate [cytosol] + Pyruvate [cytosol]

184. D-glucose transport in via proton symport, periplasmatic (GLCt2pp)
   D-glucose [periplasm] + proton [periplasm] -> D-glucose [cytosol] + proton [cytosol]

185. L-glutamine diffusion extracellular to periplasm (GLN_Ltex)
   L-glutamine [extracellular space] <-> L-glutamine [periplasm]

186. L-glutamine transport via ABC system, periplasmatic (GLNabcpp), EC 3.6.3.21
   ATP [cytosol] + L-glutamine [periplasm] + Water [cytosol] -> ADP [cytosol] + L-glutamine [cytosol] + proton [cytosol] + hydrogenphosphate [cytosol]

187. L-glutamate diffusion extracellular to periplasm (GLU_Ltex)
   L-glutamate [extracellular space] <-> L-glutamate [periplasm]

188. L-glutamate transport via ABC system, periplasmatic (GLUabcpp), EC 3.6.3.21
   ATP [cytosol] + L-glutamate [periplasm] + Water [cytosol] -> ADP [cytosol] + L-glutamate [cytosol] + proton [cytosol] + hydrogenphosphate [cytosol]

189. L-glutamate transport via proton symport, reversible, periplasmatic (GLUt2rpp)
   L-glutamate [periplasm] + proton [periplasm] <-> L-glutamate [cytosol] + proton [cytosol]

190. Major Facilitator (Mfs) Tcdb:2.A.18.6.3, periplasmatic (r1144pp)
   L-glutamate [periplasm] + Sodium [periplasm] -> L-glutamate [cytosol] + Sodium [cytosol]

191. Glycyl-L-asparagine diffusion extracellular to periplasm (GLYASNtex)
   Glycyl-L-asparagine [extracellular space] <-> Glycyl-L-asparagine [periplasm]

192. Glycyl-L-asparagine transport via ABC system, periplasmatic (GLYASNabcpp)
   ATP [cytosol] + Glycyl-L-asparagine [periplasm] + Water [cytosol] -> ADP [cytosol] + Glycyl-L-asparagine [cytosol] + proton [cytosol] + hydrogenphosphate [cytosol]

193. Glycyl-L-aspartate diffusion extracellular to periplasm (GLYASPtex)
   Glycyl-L-aspartate [extracellular space] <-> Glycyl-L-aspartate [periplasm]

194. Glycyl-L-aspartate transport via ABC system, periplasmatic (GLYASPabcpp)
   ATP [cytosol] + Glycyl-L-aspartate [periplasm] + Water [cytosol] -> ADP [cytosol] + Glycyl-L-aspartate [cytosol] + proton [cytosol] + hydrogenphosphate [cytosol]

195. glycine betaine diffusion extracellular to periplasm (GLYBtex)
   glycine betaine [extracellular space] <-> glycine betaine [periplasm]

196. Glycine betaine transport via ABC system, periplasmatic (GLYBabcpp)
   ATP [cytosol] + glycine betaine [periplasm] + Water [cytosol] -> ADP [cytosol] + glycine betaine [cytosol] + proton [cytosol] + hydrogenphosphate [cytosol]

197. Glycerol 3-phosphate diffusion extracellular to periplasm (GLYC3Ptex)
   Glycerol 3-phosphate [extracellular space] <-> Glycerol 3-phosphate [periplasm]

198. sn-Glycerol 3-phosphate transport via ABC system, periplasmatic (GLYC3Pabcpp), EC 3.6.3.20
   ATP [cytosol] + Glycerol 3-phosphate [periplasm] + Water [cytosol] -> ADP [cytosol] + Glycerol 3-phosphate [cytosol] + proton [cytosol] + hydrogenphosphate [cytosol]

199. glycerol-3-phosphate transport in via proton symport irreversible, periplasmatic (GLYC3Ptipp)
   Glycerol 3-phosphate [periplasm] + proton [periplasm] -> Glycerol 3-phosphate [cytosol] + proton [cytosol]

200. Gly-Cys diffusion extracellular to periplasm (GLYCYStex)
   Gly-Cys [extracellular space] <-> Gly-Cys [periplasm]